Chloroalkane and chloroalkene degradation in Lactobacillus helveticus
Subsystem of Lactobacillus helveticus strain CAUH18 (Tjmoutinho/Lactobacillus), a genome-scale metabolic model of Lactobacillus helveticus. It holds 3 reactions and 2 genes.
The model file names no subsystems; reactions are grouped by the subsystem or pathway that their identifiers have in BiGG, VMH, KEGG or MetaCyc, so a group may be only a fragment of its pathway.

reaction | equation | compartment | EC | gene rule | PMID
trans-3-Chloro-2-propene-1-ol:NAD+ oxidoreductase | NAD + trans-3-Chloro-2-propene-1-ol <=> NADH + H+ + 3-Chloroallyl aldehyde | cytosol | 1.1.1.1 | 1587_._25_._peg_._1891 | -
cis-3-Chloro-2-propene-1-ol:NAD+ oxidoreductase | NAD + cis-3-Chloro-2-propene-1-ol <=> NADH + H+ + cis-3-Chloroallyl aldehyde | cytosol | 1.1.1.1 | 1587_._25_._peg_._1891 | -
dichloromethane chloride-lyase (adding H2O; chloride-hydrolysing; formaldehyde-forming) | H2O + Dichloromethane <=> Formaldehyde + 2 H+ + 2 Cl- | cytosol | 4.5.1.3 | 1587_._25_._peg_._1681 | -